Butanoate metabolism - Nitratidesulfovibrio vulgaris DP4
KEGG pathway dvl00650
Organism: Nitratidesulfovibrio vulgaris DP4 (Prokaryotes > Bacteria > Thermodesulfobacteriota > Nitratidesulfovibrio)
Projected from a reference pathway through KEGG orthologs, so not all of it need apply to this organism.
Class: Metabolism > Carbohydrate metabolism

Reactions:
Succinate <=> Fumarate. Quinone + Succinate <=> Hydroquinone + Fumarate (R02164, EC 1.3.5.1). Catalysed by succinate dehydrogenase flavoprotein subunit: Dvul_0127; succinate dehydrogenase iron-sulfur subunit: Dvul_0582; succinate dehydrogenase iron-sulfur subunit: Dvul_0126; succinate dehydrogenase subunit C: Dvul_0128.
Pyruvate => (S)-2-Acetolactate. (S)-2-Acetolactate + CO2 <=> 2 Pyruvate (R00226, EC 2.2.1.6). Catalysed by acetolactate synthase I/II/III large subunit: Dvul_0101, Dvul_1692, Dvul_2624; acetolactate synthase I/III small subunit: Dvul_1691, Dvul_2332, Dvul_2623.
Pyruvate => Acetyl-CoA. 2 Reduced ferredoxin + Acetyl-CoA + CO2 + 2 H+ <=> 2 Oxidized ferredoxin + Pyruvate + CoA (R01196, EC 1.2.7.1, 1.2.7.11). Catalysed by 2-oxoglutarate/2-oxoacid ferredoxin oxidoreductase subunit alpha: Dvul_0045, Dvul_1223, Dvul_1564; 2-oxoglutarate/2-oxoacid ferredoxin oxidoreductase subunit beta: Dvul_0046, Dvul_1222, Dvul_1563; pyruvate-ferredoxin/flavodoxin oxidoreductase: Dvul_0348.
Butanoyl-CoA <=> Butanoylphosphate. Butanoyl-CoA + Orthophosphate <=> CoA + Butanoylphosphate (R01174, EC 2.3.1.19). Catalysed by phosphate butyryltransferase: Dvul_2331.
Butanoic acid <=> Butanoylphosphate. ATP + Butanoic acid <=> ADP + Butanoylphosphate (R01688, EC 2.7.2.7). Catalysed by butyrate kinase: Dvul_2330.
